One subsystem of filtered-Reactions.tbl (DriesClose/Validation-PaRMMoSaHN), a genome-scale metabolic model of an organism or community that the file does not name: 19 reactions and 2 genes.

- CoA + 3-Oxoadipyl-CoA -> Acetyl-CoA + Succinyl-CoA in the cytosol. Succinyl-CoA:acetyl-CoA C-acyltransferase (EC 2.3.1.9, 2.3.1.16), encoded by KDHFCO_04870 or KDHFCO_10185.
- Acetyl-CoA + Propionyl-CoA <-> CoA + 2-Methylacetoacetyl-CoA in the cytosol. acetyl-CoA:propanoyl-CoA 2-C-acetyltransferase (EC 2.3.1.9, 2.3.1.16), encoded by KDHFCO_04870 or KDHFCO_10185.
- Acetyl-CoA + Butyryl-CoA <-> CoA + 3-Oxohexanoyl-CoA in the cytosol. butanoyl-CoA:acetyl-CoA C-butanoyltransferase (EC 2.3.1.9, 2.3.1.16), encoded by KDHFCO_04870 or KDHFCO_10185.
- Acetyl-CoA + Octanoyl-CoA <-> CoA + 3-Oxodecanoyl-CoA in the cytosol. Octanoyl-CoA:acetyl-CoA C-acyltransferase (EC 2.3.1.9, 2.3.1.16), encoded by KDHFCO_04870 or KDHFCO_10185.
- Acetyl-CoA + Myristoyl-CoA <-> CoA + 3-Oxopalmitoyl-CoA in the cytosol. myristoyl-CoA:acetylCoA C-myristoyltransferase (EC 2.3.1.9, 2.3.1.16), encoded by KDHFCO_04870 or KDHFCO_10185.
- Acetyl-CoA + Decanoyl-CoA <-> CoA + 3-Oxododecanoyl-CoA in the cytosol. Decanoyl-CoA:acetyl-CoA C-acyltransferase (EC 2.3.1.9, 2.3.1.16), encoded by KDHFCO_04870 or KDHFCO_10185.
- Acetyl-CoA + Hexanoyl-CoA <-> CoA + 3-Oxooctanoyl-CoA in the cytosol. Hexanoyl-CoA:acetyl-CoA C-acyltransferase (EC 2.3.1.9, 2.3.1.16), encoded by KDHFCO_04870 or KDHFCO_10185.
- CoA + Benzoyl acetyl-CoA <-> H+ + Acetyl-CoA + Benzoyl-CoA in the cytosol. rxn03796 (EC 2.3.1.9, 2.3.1.16), encoded by KDHFCO_04870 or KDHFCO_10185.
- Acetyl-CoA + Acyl-CoA <-> CoA + 3-Oxoacyl-CoA in the cytosol. Acyl-CoA:acetyl-CoA C-acyltransferase (EC 2.3.1.9, 2.3.1.16), encoded by KDHFCO_04870 or KDHFCO_10185.
- Acetyl-CoA + Lauroyl-CoA <-> CoA + 3-Oxotetradecanoyl-CoA in the cytosol. Lauroyl-CoA:acetyl-CoA C-acyltransferase (EC 2.3.1.9, 2.3.1.16), encoded by KDHFCO_04870 or KDHFCO_10185.
- Acetyl-CoA + OPC6-CoA <-> CoA + 3-Oxo-OPC8-CoA in the cytosol. rxn07681 (EC 2.3.1.9, 2.3.1.16), encoded by KDHFCO_04870 or KDHFCO_10185.
- Acetyl-CoA + OPC4-CoA <-> CoA + 3-Oxo-OPC6-CoA in the cytosol. rxn07685 (EC 2.3.1.9, 2.3.1.16), encoded by KDHFCO_04870 or KDHFCO_10185.
- Acetyl-CoA + (+)-7-Isojasmonic acid CoA <-> CoA + 3-Oxo-OPC4-CoA in the cytosol. rxn07689 (EC 2.3.1.9, 2.3.1.16), encoded by KDHFCO_04870 or KDHFCO_10185.
- Acetyl-CoA + (4Z,7Z,10Z,13Z,16Z,19Z)-Docosahexaenoyl-CoA <-> CoA + (6Z,9Z,12Z,15Z,18Z,21Z)-3-Oxotetracosahexa-6,9,12,15,18,21-enoyl-CoA in the cytosol. rxn07727 (EC 2.3.1.9, 2.3.1.16), encoded by KDHFCO_04870 or KDHFCO_10185.
- Acetyl-CoA + (4Z,7Z,10Z,13Z,16Z)-Docosapentaenoyl-CoA <-> CoA + (6Z,9Z,12Z,15Z,18Z)-3-Oxotetracosapenta-6,9,12,15,18-enoyl-CoA in the cytosol. rxn07743 (EC 2.3.1.9, 2.3.1.16), encoded by KDHFCO_04870 or KDHFCO_10185.
- CoA + 7-Methyl-3-oxo-6-octenoyl-CoA <-> Acetyl-CoA + 5-Methylhex-4-enoyl-CoA in the cytosol. 7-methyl-3-oxo-6-octenoyl-CoA:acetyl-CoA C-acyltransferase (EC 2.3.1.9, 2.3.1.16), encoded by KDHFCO_04870 or KDHFCO_10185.
- CoA + 5-Methyl-3-oxo-4-hexenoyl-CoA <-> H+ + Acetyl-CoA + Dimethylacryloyl-CoA in the cytosol. 3-methylcrotonyl-CoA:acetyl-CoA C-acyltransferase (EC 2.3.1.9, 2.3.1.16), encoded by KDHFCO_04870 or KDHFCO_10185.
- CoA + 3alpha,7alpha-Dihydroxy-5beta-24-oxocholestanoyl-CoA -> Propionyl-CoA + Chenodeoxyglycocholoyl-CoA in the cytosol. acetyl-CoA C-acyltransferase, putative / 3-ketoacyl-CoA thiolase, putative (EC 2.3.1.9, 2.3.1.16), encoded by KDHFCO_04870 or KDHFCO_10185.
- CoA + 3-Oxostearoyl-CoA -> H+ + Acetyl-CoA + Palmitoyl-CoA in the cytosol. 3-ketoacyl-CoA thiolase (EC 2.3.1.9, 2.3.1.16), encoded by KDHFCO_04870 or KDHFCO_10185.

Genes: KDHFCO_04870, KDHFCO_10185

Subsystem: (8E,10E)-dodeca-8,10-dienol biosynthesis